Terpenoid backbone biosynthesis - Synechococcus sp. CBW1002
KEGG pathway synz00900
Organism: Synechococcus sp. CBW1002 (Prokaryotes > Bacteria > Cyanobacteriota > Synechococcus)
Genes are placed on KEGG's reference pathway by orthology. The organism may not use every step.
Only part of this genome's gene assignments is listed here.
Class: Metabolism > Metabolism of terpenoids and polyketides

[Reactions]
* 2-Phospho-4-(cytidine 5'-diphospho)-2-C-methyl-D-erythritol => 2-C-Methyl-D-erythritol 2,4-cyclodiphosphate. 2-Phospho-4-(cytidine 5'-diphospho)-2-C-methyl-D-erythritol <=> 2-C-Methyl-D-erythritol 2,4-cyclodiphosphate + CMP (R05637, EC 4.6.1.12). Catalysed by 2-C-methyl-D-erythritol 2,4-cyclodiphosphate synthase: trmD (H8F24_10485).
* 2-C-Methyl-D-erythritol 2,4-cyclodiphosphate => 1-Hydroxy-2-methyl-2-butenyl 4-diphosphate. 2-C-Methyl-D-erythritol 2,4-cyclodiphosphate + 2 Reduced ferredoxin <=> 1-Hydroxy-2-methyl-2-butenyl 4-diphosphate + H2O + 2 Oxidized ferredoxin (R08689, EC 1.17.7.1). Catalysed by (E)-4-hydroxy-3-methylbut-2-enyl-diphosphate synthase: ispG (H8F24_18710).
* 2-C-Methyl-D-erythritol 2,4-cyclodiphosphate => 1-Hydroxy-2-methyl-2-butenyl 4-diphosphate. 1-Hydroxy-2-methyl-2-butenyl 4-diphosphate + H2O + Oxidized flavodoxin <=> 2-C-Methyl-D-erythritol 2,4-cyclodiphosphate + Reduced flavodoxin (R10859, EC 1.17.7.3). Catalysed by (E)-4-hydroxy-3-methylbut-2-enyl-diphosphate synthase: ispG.
* Geranyl diphosphate => all-trans-Nonaprenyl diphosphate. Geranyl diphosphate + 7 Isopentenyl diphosphate <=> all-trans-Nonaprenyl diphosphate + 7 Diphosphate (R09250, EC 2.5.1.84). Catalysed by all-trans-nonaprenyl-diphosphate synthase: sds (H8F24_15055).
* Geranylgeranyl diphosphate => Phytyl diphosphate. Geranylgeranyl diphosphate + 3 H+ + 3 NADPH <=> Phytyl diphosphate + 3 NADP+ (R02063, EC 1.3.1.83). Catalysed by geranylgeranyl diphosphate/geranylgeranyl-bacteriochlorophyllide a reductase: chlP (H8F24_15665).
* Geranylgeranyl diphosphate => all-trans-Nonaprenyl diphosphate. Geranylgeranyl diphosphate + 5 Isopentenyl diphosphate <=> all-trans-Nonaprenyl diphosphate + 5 Diphosphate (R09251, EC 2.5.1.85). Catalysed by all-trans-nonaprenyl-diphosphate synthase: sds.
